One subsystem of Shigella_1 (cgj-tang/MAMBO_MCMC_run), a genome-scale metabolic model of Shigella flexneri 2a str. 301: 4 reactions and 6 genes.
The model file names no subsystems; reactions are grouped by the subsystem or pathway that their identifiers have in BiGG, VMH, KEGG or MetaCyc, so a group may be only a fragment of its pathway.

1. ATP:D-ribulose-5-phosphate 1-phosphotransferase, EC 2.7.1.19
   ATP + D-Ribulose5-phosphate <=> ADP + H+ + D-Ribulose 1,5-bisphosphate  (cytosol_0)
   Genes: fig|198214.7.peg.5211

2. Sedoheptulose 1,7-bisphosphate D-glyceraldehyde-3-phosphate-lyase, EC 4.1.2.-, 4.1.2.13
   Sedoheptulose 1,7-bisphosphate <=> Glycerone-phosphate + D-Erythrose4-phosphate  (cytosol_0)
   Genes: (fig|198214.7.peg.3461) or (fig|198214.7.peg.2574)

3. D Fructose 6 phosphate D glyceraldehyde 3 phosphate glycolaldehyde transferase, EC 2.2.1.1
   D-fructose-6-phosphate + Glyceraldehyde3-phosphate <=> D-Xylulose5-phosphate + D-Erythrose4-phosphate  (cytosol_0)
   Genes: (fig|198214.7.peg.2997) or (fig|198214.7.peg.3481)

4. Sedoheptulose 1,7-bisphosphate 1-phosphohydrolase, EC 3.1.3.11, 3.1.3.37
   H2O + Sedoheptulose 1,7-bisphosphate => Phosphate + Sedoheptulose7-phosphate  (cytosol_0)
   Genes: fig|198214.7.peg.2493

Genes: fig|198214.7.peg.5211, fig|198214.7.peg.3461, fig|198214.7.peg.2574, fig|198214.7.peg.2493, fig|198214.7.peg.2997, fig|198214.7.peg.3481

Subsystem: Carbon fixation in photosynthetic organisms